One subsystem of Model Exported from COBRA Toolbox (jensenlab/BacterAI), a genome-scale metabolic model of an organism or community that the file does not name: 8 reactions and 9 genes.
The model file names no subsystems; reactions are grouped by the subsystem or pathway that their identifiers have in BiGG, VMH, KEGG or MetaCyc, so a group may be only a fragment of its pathway.

1. ATP:undecaprenol phosphotransferase, EC 2.7.1.66
   ATP + Undecaprenol -> ADP + H+ + Undecaprenylphosphate  (cytosol)
   Genes: DK181_RS08530

2. UDPMurAc(oyl-L-Ala-D-gamma-Glu-L-Lys-D-Ala-D-Ala):undecaprenyl-, EC 2.7.8.13
   UDP-N-acetylmuramoyl-L-alanyl-gamma-D-glutamyl-L-lysyl-D-alanyl-D-alanine + Undecaprenylphosphate -> UMP + MurAc(oyl-L-Ala-D-gamma-Glu-L-Lys-D-Ala-D-Ala)-diphospho- undecaprenol  (cytosol)
   Genes: DK181_RS01855

3. UDP-N-acetylglucosamine-N-acetylmuramyl-(pentapeptide)pyrophosphoryl-undecaprenol N-acetylglucosamine transferase, EC 2.4.1.227
   UDP-N-acetylglucosamine + MurAc(oyl-L-Ala-D-gamma-Glu-L-Lys-D-Ala-D-Ala)-diphospho- undecaprenol -> UDP + Undecaprenyl-diphospho-N-acetylmuramoyl-(N-acetylglucosamine)-L-alanyl-gamma-D-glutamyl-L-lysyl-D-alanyl-D-alanine  (cytosol)
   Genes: DK181_RS03185

4. L-alanyl-tRNA:undecaprenyl-diphospho-N-acetylmuramoyl-(N-acetylglucosamine)-L-alanyl-gamma-D-glutamyl-L-lysyl-D-alanyl-D-alanine N6-alanyltransferase, EC 2.3.2.10
   L-Alanyl-tRNA + Undecaprenyl-diphospho-N-acetylmuramoyl-(N-acetylglucosamine)-L-alanyl-gamma-D-glutamyl-L-lysyl-D-alanyl-D-alanine -> H+ + tRNA(Ala) + Undecaprenyl-diphospho-N-acetylmuramoyl-(N-acetylglucosamine)-L-alanyl-gamma-D-glutamyl-L-lysyl-(L-alanyl)-D-alanyl-D-alanine  (cytosol)
   Genes: DK181_RS07235

5. L-alanyl-tRNA:undecaprenyl-diphospho-N-acetylmuramoyl-(N-acetylglucosamine)-L-alanyl-gamma-D-glutamyl-L-lysyl-(L-alanyl)-D-alanyl-D-alanine alanyltransferase, EC 2.3.2.-
   L-Alanyl-tRNA + Undecaprenyl-diphospho-N-acetylmuramoyl-(N-acetylglucosamine)-L-alanyl-gamma-D-glutamyl-L-lysyl-(L-alanyl)-D-alanyl-D-alanine -> H+ + tRNA(Ala) + Undecaprenyl-diphospho-N-acetylmuramoyl-(N-acetylglucosamine)-L-alanyl-gamma-D-glutamyl-L-lysyl-(L-alanyl-L-alanyl)-D-alanyl-D-alanine  (cytosol)
   Genes: DK181_RS07240

6. Undecaprenyl-diphosphate phosphohydrolase, EC 3.6.1.27
   H2O + Bactoprenyl diphosphate -> Phosphate + 2 H+ + Undecaprenylphosphate  (cytosol)
   Genes: DK181_RS07810 or DK181_RS01220

7. UDP-N-acetylmuramoyl-L-alanyl-D-glutamate:L-lysine ligase, EC 6.3.2.7
   ATP + L-Lysine + UDP-N-acetylmuramoyl-L-alanyl-D-glutamate -> ADP + Phosphate + H+ + UDP-N-acetylmuramoyl-L-alanyl-gamma-D-glutamyl-L-lysine  (cytosol)
   Genes: DK181_RS08665

8. UDP-N-acetylmuramoyl-L-alanyl-D-glutamyl-L-lysine:alanyl-D-alanine, EC 6.3.2.10
   ATP + Ala-Ala + UDP-N-acetylmuramoyl-L-alanyl-gamma-D-glutamyl-L-lysine -> ADP + Phosphate + H+ + UDP-N-acetylmuramoyl-L-alanyl-gamma-D-glutamyl-L-lysyl-D-alanyl-D-alanine  (cytosol)
   Genes: DK181_RS03465

Subsystem: Peptidoglycan biosynthesis